One subsystem of KBase model GCF_001542565.1, a genome-scale metabolic model of [Arthrobacter] sp. ATCC 21022: 10 reactions.
The model file names no subsystems; reactions are grouped by the subsystem or pathway that their identifiers have in BiGG, VMH, KEGG or MetaCyc, so a group may be only a fragment of its pathway.

- ATP + heptosyl-heptosyl-kdo2-lipidA -> ADP + 4 H+ + phospho-heptosyl-heptosyl-kdo2-lipidA in the cytosol. LPS heptose kinase I (LPS core synthesis), no gene assigned.
- ADP-L-glycero-D-manno-heptose + phospho-heptosyl-heptosyl-kdo2-lipidA -> ADP + heptosyl-phospho-heptosyl-heptosyl-kdo2-lipidA in the cytosol. heptosyltransferase III (LPS core synthesis), no gene assigned.
- ATP + heptosyl-phospho-heptosyl-heptosyl-kdo2-lipidA -> ADP + H+ + phospho-heptosyl-phospho-heptosyl-heptosyl-kdo2-lipidA in the cytosol. LPS heptose kinase II (LPS core synthesis), no gene assigned.
- CMP-KDO + phospho-heptosyl-phospho-heptosyl-heptosyl-kdo2-lipidA -> CMP + H+ + kdo-phospho-heptosyl-phospho-heptosyl-heptosyl-kdo2-lipidA in the cytosol. 3-deoxy-D-manno-octulosonic acid transferase III (LPS core biosynthesis), no gene assigned.
- 4 H+ + dTDP-rhamnose + kdo-phospho-heptosyl-phospho-heptosyl-heptosyl-kdo2-lipidA -> dTDP + inner core oligosaccharide lipid A in the cytosol. rhamnosyltransferase I (LPS core biosynthesis), no gene assigned.
- UDP-glucose + inner core oligosaccharide lipid A -> UDP + 4 H+ + glucosyl-inner core oligosaccharide lipid A in the cytosol. glucosyltransferase I (LPS core synthesis), no gene assigned.
- UDP-glucose + glucosyl-inner core oligosaccharide lipid A -> UDP + galactosyl-glucosyl-inner core oligosaccharide lipid A in the cytosol. galactosyltransferase I (LPS core synthesis), no gene assigned.
- UDP-glucose + galactosyl-glucosyl-inner core oligosaccharide lipid A -> UDP + glucosyl-galactosyl-glucosyl-inner core oligosaccharide lipid A in the cytosol. glucosyltransferase II (LPS core synthesis), no gene assigned.
- UDP-glucose + glucosyl-galactosyl-glucosyl-inner core oligosaccharide lipid A -> UDP + glucosyl-glucosyl-galactosyl-glucosyl-inner core oligosaccharide lipid A in the cytosol. glucosyltransferase III (LPS core synthesis), no gene assigned.
- ADP-L-glycero-D-manno-heptose + glucosyl-glucosyl-galactosyl-glucosyl-inner core oligosaccharide lipid A -> ADP + core oligosaccharide lipid A in the cytosol. heptosyltransferase IV (LPS core synthesis), no gene assigned.

Subsystem: Lipopolysaccharide Biosynthesis / Recycling